Reactions with no subsystem in an organism or community that the file does not name (part 3 of 8)
Subsystem of model_updatedBiggDatabase (BioSystemsUM/bit-analysis), a genome-scale metabolic model of an organism or community that the file does not name. It holds 1121 reactions and 343 genes.

- mthgxl c Methylglyoxal + h c H+ + nadph c Nicotinamide adenine dinucleotide phosphate - reduced => nadp c Nicotinamide adenine dinucleotide phosphate + acetol c Acetol cytosol in the cytosol. h c+mthgxl c+nadph c→acetol c+nadp c, encoded by WP_004089914.
- h c H+ + nadph c Nicotinamide adenine dinucleotide phosphate - reduced + glyald c D-Glyceraldehyde <=> glyc c Glycerol + nadp c Nicotinamide adenine dinucleotide phosphate in the cytosol. glyald c+h c+nadph c⇌glyc c+nadp c (EC 1.1.1.72, 1.1.1.2, 1.1.1.21, 1.1.1.372), encoded by WP_004089914.
- glyc c Glycerol + atp c ATP C10H12N5O13P3 => adp c ADP C10H12N5O10P2 + h c H+ + glyc3p c Glycerol 3-phosphate in the cytosol. atp c+glyc c→adp c+glyc3p c+h c (EC 2.7.1.30), encoded by WP_004088276.
- cdpdtdecg c CDP-1,2-ditetradecanoylglycerol + glyc3p c Glycerol 3-phosphate => h c H+ + cmp c CMP C9H12N3O8P + pgp140 c Phosphatidylglycerophosphate (ditetradecanoyl, n-C14:0) in the cytosol. cdpdtdecg c+glyc3p c→cmp c+h c+pgp140 c, encoded by WP_004089556.
- cmp c CMP C9H12N3O8P + h2o c H2O H2O => pi c Phosphate + cytd c Cytidine in the cytosol. cmp c+h2o c→cytd c+pi c (EC 3.1.3.5, 3.1.3.91), encoded by WP_004084374.
- pi c Phosphate + h c H+ + tdeACP c Cis-tetradec-7-enoyl-[acyl-carrier protein] (n-C14:1) => ACP c Acyl carrier protein + ttdceap c Tetradecanoyl-phosphate (n-C14:1) in the cytosol. h c+pi c+tdeACP c→ACP c+ttdceap c, no gene assigned.
- cmp c CMP C9H12N3O8P + atp c ATP C10H12N5O13P3 <=> adp c ADP C10H12N5O10P2 + cdp c CDP C9H12N3O11P2 in the cytosol. atp c+cmp c⇌adp c+cdp c (EC 2.7.4.25, 2.7.4.14), encoded by WP_004088434.
- cdp c CDP C9H12N3O11P2 + grxrd c Glutaredoxin (reduced) => dcdp c DCDP C9H12N3O10P2 + grxox c Glutaredoxin (oxidized) + h2o c H2O H2O in the cytosol. cdp c+grxrd c→dcdp c+grxox c+h2o c, no gene assigned.
- cdp c CDP C9H12N3O11P2 + atp c ATP C10H12N5O13P3 <=> adp c ADP C10H12N5O10P2 + ctp c CTP C9H12N3O14P3 in the cytosol. atp c+cdp c⇌adp c+ctp c (EC 2.7.4.6), encoded by WP_004083578 or WP_004087997.
- ctp c CTP C9H12N3O14P3 + h2o c H2O H2O => h c H+ + cmp c CMP C9H12N3O8P + ppi c Diphosphate in the cytosol. ctp c+h2o c→cmp c+h c+ppi c (EC 3.6.1.8, 3.6.1.9, 3.6.1.65), encoded by WP_011097520.
- cmp c CMP C9H12N3O8P + h2o c H2O H2O => r5p c Alpha-D-Ribose 5-phosphate + csn c Cytosine in the cytosol. cmp c+h2o c→csn c+r5p c (EC 3.2.2.10), no gene assigned.
- r5p c Alpha-D-Ribose 5-phosphate + atp c ATP C10H12N5O13P3 <=> amp c AMP C10H12N5O7P + h c H+ + prpp c 5-Phospho-alpha-D-ribose 1-diphosphate in the cytosol. atp c+r5p c⇌amp c+h c+prpp c (EC 2.7.6.1), encoded by WP_038228533.
- h c H+ + ps140 c Phosphatidylserine (ditetradecanoyl, n-C14:0) => co2 c CO2 CO2 + pe140 c Phosphatidylethanolamine (ditetradecanoyl, n-C14:0) in the cytosol. h c+ps140 c→co2 c+pe140 c, encoded by WP_011097716.
- 4 h c H+ + sufbcd 4fe4s c SufBCD with bound [4Fe-4S] cluster => 4fe4s c [4Fe-4S] iron-sulfur cluster + sufbcd c SufBCD scaffold complex in the cytosol. 4.0h c+sufbcd 4fe4s c→4fe4s c+sufbcd c, no gene assigned.
- 5 h c H+ + 3 nadph c Nicotinamide adenine dinucleotide phosphate - reduced + so3 c Sulfite => 3 nadp c Nicotinamide adenine dinucleotide phosphate + h2s c Hydrogen sulfide + 3 h2o c H2O H2O in the cytosol. 5.0h c+3.0nadph c+so3 c→3.0h2o c+h2s c+3.0nadp c (EC 1.8.1.2), no gene assigned.
- h2s c Hydrogen sulfide + 2 o2 c O2 O2 => 2 h c H+ + so4 c Sulfate in the cytosol. h2s c+2.0o2 c→2.0h c+so4 c, no gene assigned.
- co2 c CO2 CO2 + h2o c H2O H2O <=> h c H+ + hco3 c Bicarbonate in the cytosol. co2 c+h2o c⇌h c+hco3 c (EC 4.2.1.1), encoded by WP_004088218.
- etoh c Ethanol + nad c Nicotinamide adenine dinucleotide <=> acald c Acetaldehyde + h c H+ + nadh c Nicotinamide adenine dinucleotide - reduced in the cytosol. etoh c+nad c⇌acald c+h c+nadh c (EC 1.1.1.71, 1.1.1.1), encoded by WP_004090975.
- etoh c Ethanol + nadp c Nicotinamide adenine dinucleotide phosphate <=> acald c Acetaldehyde + h c H+ + nadph c Nicotinamide adenine dinucleotide phosphate - reduced in the cytosol. etoh c+nadp c⇌acald c+h c+nadph c (EC 1.1.1.71, 1.1.1.1, 1.1.1.2, 1.1.1.21, 1.1.1.184), encoded by WP_004090054 or WP_004090975.
- h c H+ + 25drapp c 2,5-Diamino-6-(ribosylamino)-4-(3H)-pyrimidinone 5'-phosphate + h2o c H2O H2O => 5apru c 5-Amino-6-(5'-phosphoribosylamino)uracil + nh4 c Ammonium in the cytosol. 25drapp c+h c+h2o c→5apru c+nh4 c (EC 3.5.4.26), encoded by WP_004089675.
- h c H+ + nadph c Nicotinamide adenine dinucleotide phosphate - reduced + 5apru c 5-Amino-6-(5'-phosphoribosylamino)uracil => nadp c Nicotinamide adenine dinucleotide phosphate + 5aprbu c 5-Amino-6-(5'-phosphoribitylamino)uracil in the cytosol. 5apru c+h c+nadph c→5aprbu c+nadp c (EC 1.1.1.193), encoded by WP_004089675.
- 5aprbu c 5-Amino-6-(5'-phosphoribitylamino)uracil + h2o c H2O H2O => pi c Phosphate + 4r5au c 4-(1-D-Ribitylamino)-5-aminouracil in the cytosol. 5aprbu c+h2o c→4r5au c+pi c (EC 3.1.3.104), no gene assigned.
- db4p c 3,4-dihydroxy-2-butanone 4-phosphate + 4r5au c 4-(1-D-Ribitylamino)-5-aminouracil => pi c Phosphate + dmlz c 6,7-Dimethyl-8-(1-D-ribityl)lumazine + 2 h2o c H2O H2O in the cytosol. 4r5au c+db4p c→dmlz c+2.0h2o c+pi c (EC 2.5.1.78, 2.5.1.9), encoded by WP_004089677.
- 2 dmlz c 6,7-Dimethyl-8-(1-D-ribityl)lumazine => ribflv c Riboflavin C17H20N4O6 + 4r5au c 4-(1-D-Ribitylamino)-5-aminouracil in the cytosol. 2.0dmlz c→4r5au c+ribflv c (EC 2.5.1.9), encoded by WP_004086411.
- h c H+ + nadph c Nicotinamide adenine dinucleotide phosphate - reduced + ribflv c Riboflavin C17H20N4O6 => rbflvrd c Reduced riboflavin + nadp c Nicotinamide adenine dinucleotide phosphate in the cytosol. h c+nadph c+ribflv c→nadp c+rbflvrd c (EC 1.5.1.30, 1.5.1.41), no gene assigned.
- h c H+ + nadph c Nicotinamide adenine dinucleotide phosphate - reduced + Lglyald c L Glyceraldehyde C3H6O3 <=> glyc c Glycerol + nadp c Nicotinamide adenine dinucleotide phosphate in the cytosol. h c+nadph c+Lglyald c⇌glyc c+nadp c (EC 1.1.1.372), encoded by WP_004089914.
- h c H+ + nadh c Nicotinamide adenine dinucleotide - reduced + glyald c D-Glyceraldehyde <=> glyc c Glycerol + nad c Nicotinamide adenine dinucleotide in the cytosol. glyald c+h c+nadh c⇌glyc c+nad c (EC 1.1.1.72, 1.1.1.21), encoded by WP_004090975.
- nad c Nicotinamide adenine dinucleotide + h2o c H2O H2O => ncam c Nicotinamide + h c H+ + adprib c ADPribose C15H21N5O14P2 in the cytosol. h2o c+nad c→adprib c+h c+ncam c (EC 3.2.2.6, 3.2.2.5), no gene assigned.
- adprib c ADPribose C15H21N5O14P2 + h2o c H2O H2O => amp c AMP C10H12N5O7P + r5p c Alpha-D-Ribose 5-phosphate + 2 h c H+ in the cytosol. adprib c+h2o c→amp c+2.0h c+r5p c (EC 3.6.1.13), encoded by WP_012382420.
- gdp c GDP C10H12N5O11P2 + h c H+ + pep c Phosphoenolpyruvate => pyr c Pyruvate + gtp c GTP C10H12N5O14P3 in the cytosol. gdp c+h c+pep c→gtp c+pyr c (EC 2.7.1.40), encoded by WP_004088137.
- pyr c Pyruvate + q8 c Ubiquinone-8 + h2o c H2O H2O => ac c Acetate + co2 c CO2 CO2 + q8h2 c Ubiquinol-8 in the cytosol. h2o c+pyr c+q8 c→ac c+co2 c+q8h2 c, encoded by WP_004572809.
- ac c Acetate + atp c ATP C10H12N5O13P3 <=> adp c ADP C10H12N5O10P2 + actp c Acetyl phosphate in the cytosol. ac c+atp c⇌actp c+adp c (EC 2.7.2.1, 2.7.2.15), encoded by WP_004087416.
- acser c O-Acetyl-L-serine + seln c Selenide <=> ac c Acetate + selcys c Selenocysteine in the cytosol. acser c+seln c⇌ac c+selcys c, encoded by WP_011097499 or WP_004088146.
- ac c Acetate + atp c ATP C10H12N5O13P3 + coa c Coenzyme A => amp c AMP C10H12N5O7P + accoa c Acetyl-CoA + ppi c Diphosphate in the cytosol. ac c+atp c+coa c→accoa c+amp c+ppi c (EC 6.2.1.1), encoded by WP_004088285.
- accoa c Acetyl-CoA + gam1p c D-Glucosamine 1-phosphate => h c H+ + acgam1p c N-Acetyl-D-glucosamine 1-phosphate + coa c Coenzyme A in the cytosol. accoa c+gam1p c→acgam1p c+coa c+h c (EC 2.3.1.4, 2.3.1.157), encoded by WP_172632651.
- utp c UTP C9H11N2O15P3 + h c H+ + acgam1p c N-Acetyl-D-glucosamine 1-phosphate => uacgam c UDP-N-acetyl-D-glucosamine + ppi c Diphosphate in the cytosol. acgam1p c+h c+utp c→ppi c+uacgam c (EC 2.7.7.23), encoded by WP_172632651.
- uacgam c UDP-N-acetyl-D-glucosamine + uagmda c Undecaprenyl-diphospho-N-acetylmuramoyl-L-alanyl-D-glutamyl-meso-2,6-diaminopimeloyl-D-alanyl-D-alanine => uaagmda c Undecaprenyl-diphospho-N-acetylmuramoyl-(N-acetylglucosamine)-L-ala-D-glu-meso-2,6-diaminopimeloyl-D-ala-D-ala + h c H+ + udp c UDP C9H11N2O12P2 in the cytosol. uacgam c+uagmda c→h c+uaagmda c+udp c (EC 2.4.1.227), encoded by WP_012382750.
- quin c Quinate + nad c Nicotinamide adenine dinucleotide <=> 2 h c H+ + nadh c Nicotinamide adenine dinucleotide - reduced + 3dhq c 3-Dehydroquinate in the cytosol. nad c+quin c⇌3dhq c+2.0h c+nadh c (EC 1.1.1.282, 1.1.1.24), encoded by WP_004088679.
- 17 h c H+ + 12 nadph c Nicotinamide adenine dinucleotide phosphate - reduced + ibcoa c Isobutyryl-CoA + 6 malcoa c Malonyl CoA C24H33N7O19P3S => 6 co2 c CO2 CO2 + 12 nadp c Nicotinamide adenine dinucleotide phosphate + fa6 c Fatty acid (iso-C16:0) + 5 h2o c H2O H2O + 7 coa c Coenzyme A in the cytosol. 17.0h c+6.0malcoa c+12.0nadph c+ibcoa c→6.0co2 c+7.0coa c+5.0h2o c+12.0nadp c+fa6 c (EC 2.3.1.41), no gene assigned.
- nad c Nicotinamide adenine dinucleotide + pyr c Pyruvate + coa c Coenzyme A => accoa c Acetyl-CoA + nadh c Nicotinamide adenine dinucleotide - reduced + co2 c CO2 CO2 in the cytosol. coa c+nad c+pyr c→accoa c+co2 c+nadh c (EC 1.2.4.1, 1.2.1.51, 1.8.1.4, 2.3.1.12), no gene assigned.
- accoa c Acetyl-CoA + oaa c Oxaloacetate + h2o c H2O H2O => h c H+ + cit c Citrate + coa c Coenzyme A in the cytosol. accoa c+h2o c+oaa c→cit c+coa c+h c (EC 2.3.3.3, 2.3.3.1, 2.3.3.16), encoded by WP_004087864.
- cit c Citrate <=> icit c Isocitrate in the cytosol. cit c⇌icit c (EC 4.2.1.3), encoded by WP_011097554.
- acon C c Cis-Aconitate + h2o c H2O H2O <=> icit c Isocitrate in the cytosol. acon C c+h2o c⇌icit c (EC 4.2.1.3), encoded by WP_011097554 or WP_011097556.
- cit c Citrate <=> acon C c Cis-Aconitate + h2o c H2O H2O in the cytosol. cit c⇌acon C c+h2o c (EC 4.2.1.3), encoded by WP_011097554 or WP_011097556.
- ctbt c Crotonobetaine + atp c ATP C10H12N5O13P3 + coa c Coenzyme A => ctbtcoa c Crotonobetainyl-CoA + pi c Phosphate + adp c ADP C10H12N5O10P2 in the cytosol. atp c+coa c+ctbt c→adp c+ctbtcoa c+pi c, encoded by WP_011097553.
- nad c Nicotinamide adenine dinucleotide + 4mop c 4-Methyl-2-oxopentanoate + coa c Coenzyme A => nadh c Nicotinamide adenine dinucleotide - reduced + co2 c CO2 CO2 + ivcoa c Isovaleryl-CoA in the cytosol. 4mop c+coa c+nad c→co2 c+nadh c+ivcoa c (EC 1.2.1.25), no gene assigned.
- 17 h c H+ + 12 nadph c Nicotinamide adenine dinucleotide phosphate - reduced + ivcoa c Isovaleryl-CoA + 6 malcoa c Malonyl CoA C24H33N7O19P3S => 6 co2 c CO2 CO2 + 12 nadp c Nicotinamide adenine dinucleotide phosphate + fa11 c Fatty acid (Iso-C17:0) + 5 h2o c H2O H2O + 7 coa c Coenzyme A in the cytosol. 17.0h c+6.0malcoa c+12.0nadph c+ivcoa c→6.0co2 c+7.0coa c+5.0h2o c+12.0nadp c+fa11 c (EC 2.3.1.41), no gene assigned.
- hdcea c Hexadecenoate (n-C16:1) + atp c ATP C10H12N5O13P3 + coa c Coenzyme A => amp c AMP C10H12N5O7P + ppi c Diphosphate + hdcoa c Hexadecenoyl-CoA (n-C16:1CoA) in the cytosol. atp c+coa c+hdcea c→amp c+hdcoa c+ppi c, encoded by WP_011097553 or WP_004088270 or WP_004088285.
- h2o c H2O H2O + hdcoa c Hexadecenoyl-CoA (n-C16:1CoA) => h c H+ + hdcea c Hexadecenoate (n-C16:1) + coa c Coenzyme A in the cytosol. h2o c+hdcoa c→coa c+h c+hdcea c, encoded by WP_004088074.
- sucbz c O-Succinylbenzoate + atp c ATP C10H12N5O13P3 + coa c Coenzyme A => amp c AMP C10H12N5O7P + sbzcoa c O-Succinylbenzoyl-CoA + ppi c Diphosphate in the cytosol. atp c+coa c+sucbz c→amp c+ppi c+sbzcoa c (EC 6.2.1.26), encoded by WP_011097553.
- actn R c R Acetoin C4H8O2 + nad c Nicotinamide adenine dinucleotide + coa c Coenzyme A => accoa c Acetyl-CoA + acald c Acetaldehyde + h c H+ + nadh c Nicotinamide adenine dinucleotide - reduced in the cytosol. coa c+nad c+actn R c→acald c+accoa c+h c+nadh c, no gene assigned.
- accoa c Acetyl-CoA + atp c ATP C10H12N5O13P3 + hco3 c Bicarbonate => pi c Phosphate + adp c ADP C10H12N5O10P2 + h c H+ + malcoa c Malonyl CoA C24H33N7O19P3S in the cytosol. accoa c+atp c+hco3 c→adp c+h c+malcoa c+pi c (EC 6.4.1.2), no gene assigned.
- tartr__M_c_Meso Tartaric acid C4H4O6 + nad c Nicotinamide adenine dinucleotide <=> h c H+ + nadh c Nicotinamide adenine dinucleotide - reduced + oxglyc_c_Oxaloglycolate C4H2O6 in the cytosol. nad c+tartr M c⇌h c+nadh c+oxglyc c (EC 1.1.1.93), encoded by WP_004087529 or WP_011098088.
- accoa c Acetyl-CoA + 22 h c H+ + 15 nadph c Nicotinamide adenine dinucleotide phosphate - reduced + 8 malcoa c Malonyl CoA C24H33N7O19P3S => 8 co2 c CO2 CO2 + 15 nadp c Nicotinamide adenine dinucleotide phosphate + ocdcea c Octadecenoate (n-C18:1) + 7 h2o c H2O H2O + 9 coa c Coenzyme A in the cytosol. accoa c+22.0h c+8.0malcoa c+15.0nadph c→8.0co2 c+9.0coa c+7.0h2o c+15.0nadp c+ocdcea c, no gene assigned.
- 3mob c 3-Methyl-2-oxobutanoate + nad c Nicotinamide adenine dinucleotide + coa c Coenzyme A => nadh c Nicotinamide adenine dinucleotide - reduced + ibcoa c Isobutyryl-CoA + co2 c CO2 CO2 in the cytosol. 3mob c+coa c+nad c→co2 c+nadh c+ibcoa c (EC 1.2.1.25), no gene assigned.
- 16 h c H+ + 11 nadph c Nicotinamide adenine dinucleotide phosphate - reduced + ibcoa c Isobutyryl-CoA + 6 malcoa c Malonyl CoA C24H33N7O19P3S => 6 co2 c CO2 CO2 + 11 nadp c Nicotinamide adenine dinucleotide phosphate + 5 h2o c H2O H2O + fa5 c Fatty acid (Iso-C16:1) + 7 coa c Coenzyme A in the cytosol. 16.0h c+6.0malcoa c+11.0nadph c+ibcoa c→6.0co2 c+7.0coa c+5.0h2o c+11.0nadp c+fa5 c (EC 2.3.1.41), no gene assigned.
- akg c 2-Oxoglutarate + nad c Nicotinamide adenine dinucleotide + coa c Coenzyme A => nadh c Nicotinamide adenine dinucleotide - reduced + co2 c CO2 CO2 + succoa c Succinyl-CoA in the cytosol. akg c+coa c+nad c→co2 c+nadh c+succoa c (EC 2.3.1.61, 1.2.4.2, 1.2.1.52, 1.8.1.4), no gene assigned.
- moadamp c MoaD Protein with bound AMP + iscssh c IscS with bound sulfur + nadh c Nicotinamide adenine dinucleotide - reduced => amp c AMP C10H12N5O7P + iscs c IscS sulfur acceptor protein + nad c Nicotinamide adenine dinucleotide + moadcosh c MoaD Protein with thiocarboxylate in the cytosol. iscssh c+moadamp c+nadh c→amp c+iscs c+moadcosh c+nad c, no gene assigned.
- iscs c IscS sulfur acceptor protein + cys L c L-Cysteine => iscssh c IscS with bound sulfur + ala L c L-Alanine in the cytosol. cys L c+iscs c→ala L c+iscssh c, encoded by WP_004089067.
- uamr c UDP-N-acetylmuramate + ala L c L-Alanine + atp c ATP C10H12N5O13P3 => pi c Phosphate + adp c ADP C10H12N5O10P2 + h c H+ + uama c UDP-N-acetylmuramoyl-L-alanine in the cytosol. ala L c+atp c+uamr c→adp c+h c+pi c+uama c (EC 6.3.2.8), encoded by WP_004090503 or WP_004087995.
- 2 h c H+ + prpp c 5-Phospho-alpha-D-ribose 1-diphosphate + quln c Quinolinate => nicrnt c Nicotinate D-ribonucleotide + co2 c CO2 CO2 + ppi c Diphosphate in the cytosol. 2.0h c+prpp c+quln c→co2 c+nicrnt c+ppi c (EC 2.4.2.19), encoded by WP_004572874.
- 2 h c H+ + 2 flxr c Flavodoxin reduced + atp c ATP C10H12N5O13P3 => datp c DATP C10H12N5O12P3 + 2 flxso c Flavodoxin semi oxidized + h2o c H2O H2O in the cytosol. atp c+2.0flxr c+2.0h c→datp c+2.0flxso c+h2o c, no gene assigned.
- nadph c Nicotinamide adenine dinucleotide phosphate - reduced + 2 flxso c Flavodoxin semi oxidized => h c H+ + nadp c Nicotinamide adenine dinucleotide phosphate + 2 flxr c Flavodoxin reduced in the cytosol. 2.0flxso c+nadph c→2.0flxr c+h c+nadp c, no gene assigned.
- h c H+ + 2 flxr c Flavodoxin reduced + 2mecdp c 2-C-methyl-D-erythritol 2,4-cyclodiphosphate => 2 flxso c Flavodoxin semi oxidized + h2mb4p c 1-hydroxy-2-methyl-2-(E)-butenyl 4-diphosphate + h2o c H2O H2O in the cytosol. 2mecdp c+2.0flxr c+h c→2.0flxso c+h2mb4p c+h2o c, no gene assigned.
- h c H+ + nadh c Nicotinamide adenine dinucleotide - reduced + h2mb4p c 1-hydroxy-2-methyl-2-(E)-butenyl 4-diphosphate => nad c Nicotinamide adenine dinucleotide + dmpp c Dimethylallyl diphosphate + h2o c H2O H2O in the cytosol. h c+h2mb4p c+nadh c→dmpp c+h2o c+nad c (EC 1.17.1.2), encoded by WP_004088396.
- dmpp c Dimethylallyl diphosphate + ipdp c Isopentenyl diphosphate => grdp c Geranyl diphosphate + ppi c Diphosphate in the cytosol. dmpp c+ipdp c→grdp c+ppi c (EC 2.5.1.1), encoded by WP_011098141.
- gly c Glycine + nad c Nicotinamide adenine dinucleotide + thf c 5,6,7,8-Tetrahydrofolate => nadh c Nicotinamide adenine dinucleotide - reduced + co2 c CO2 CO2 + mlthf c 5,10-Methylenetetrahydrofolate + nh4 c Ammonium in the cytosol. gly c+nad c+thf c→co2 c+mlthf c+nadh c+nh4 c (EC 1.8.1.4, 1.4.4.2, 2.1.2.10), no gene assigned.
- 3mob c 3-Methyl-2-oxobutanoate + mlthf c 5,10-Methylenetetrahydrofolate + h2o c H2O H2O => thf c 5,6,7,8-Tetrahydrofolate + 2dhp c 2-Dehydropantoate in the cytosol. 3mob c+h2o c+mlthf c→2dhp c+thf c (EC 2.1.2.11), encoded by WP_004572960.
- for c Formate + thf c 5,6,7,8-Tetrahydrofolate + atp c ATP C10H12N5O13P3 => pi c Phosphate + adp c ADP C10H12N5O10P2 + 10fthf c 10-Formyltetrahydrofolate in the cytosol. atp c+for c+thf c→10fthf c+adp c+pi c (EC 6.3.4.3), no gene assigned.
- mettrna c L-Methionyl-tRNA (Met) + 10fthf c 10-Formyltetrahydrofolate => h c H+ + thf c 5,6,7,8-Tetrahydrofolate + fmettrna c N-Formylmethionyl-tRNA in the cytosol. 10fthf c+mettrna c→fmettrna c+h c+thf c (EC 2.1.2.9), encoded by WP_004089641.
- h c H+ + 3c4mop c 3-Carboxy-4-methyl-2-oxopentanoate => co2 c CO2 CO2 + 4mop c 4-Methyl-2-oxopentanoate in the cytosol. 3c4mop c+h c→4mop c+co2 c (EC 1.1.1.85), no gene assigned.
- akg c 2-Oxoglutarate + leu L c L-Leucine <=> glu L c L-Glutamate + 4mop c 4-Methyl-2-oxopentanoate in the cytosol. akg c+leu L c⇌4mop c+glu L c (EC 2.6.1.6, 2.6.1.42, 2.6.1.67), encoded by WP_011097801.
- glu L c L-Glutamate + 4mop c 4-Methyl-2-oxopentanoate => akg c 2-Oxoglutarate + leu L c L-Leucine in the cytosol. 4mop c+glu L c→akg c+leu L c (EC 2.6.1.6, 2.6.1.42, 2.6.1.67), encoded by WP_011097801 or WP_004085070.
- akg c 2-Oxoglutarate + val L c L-Valine <=> 3mob c 3-Methyl-2-oxobutanoate + glu L c L-Glutamate in the cytosol. akg c+val L c⇌3mob c+glu L c (EC 2.6.1.6, 2.6.1.42), encoded by WP_011097801.
- accoa c Acetyl-CoA + 3mob c 3-Methyl-2-oxobutanoate + h2o c H2O H2O => 3c3hmp c 3-Carboxy-3-hydroxy-4-methylpentanoate + h c H+ + coa c Coenzyme A in the cytosol. 3mob c+accoa c+h2o c→3c3hmp c+coa c+h c (EC 2.3.3.13), encoded by WP_011097913.
- 2ippm c 2-Isopropylmaleate + h2o c H2O H2O <=> 3c3hmp c 3-Carboxy-3-hydroxy-4-methylpentanoate in the cytosol. 2ippm c+h2o c⇌3c3hmp c (EC 4.2.1.33), no gene assigned.
- h c H+ + gua c Guanine + h2o c H2O H2O => nh4 c Ammonium + xan c Xanthine in the cytosol. gua c+h c+h2o c→nh4 c+xan c (EC 3.5.4.3), encoded by WP_004088502.
- atp c ATP C10H12N5O13P3 + nh4 c Ammonium + xmp c Xanthosine 5'-phosphate => amp c AMP C10H12N5O7P + 2 h c H+ + gmp c GMP C10H12N5O8P + ppi c Diphosphate in the cytosol. atp c+nh4 c+xmp c→amp c+gmp c+2.0h c+ppi c (EC 6.3.5.2), encoded by WP_004088421.
- gmp c GMP C10H12N5O8P + h2o c H2O H2O => pi c Phosphate + gsn c Guanosine in the cytosol. gmp c+h2o c→gsn c+pi c (EC 3.1.3.5), encoded by WP_004084374.
- h c H+ + cph4 c 6-carboxy-5,6,7,8-tetrahydropterin => cdg c 7-deaza-7-carboxyguanine + nh4 c Ammonium in the cytosol. cph4 c+h c→cdg c+nh4 c (EC 4.3.99.3), no gene assigned.
- cdg c 7-deaza-7-carboxyguanine + atp c ATP C10H12N5O13P3 + nh4 c Ammonium => pi c Phosphate + adp c ADP C10H12N5O10P2 + h c H+ + h2o c H2O H2O + preq0 c 7-cyano-7-carbaguanine in the cytosol. atp c+cdg c+nh4 c→adp c+h c+h2o c+pi c+preq0 c (EC 6.3.4.20), encoded by WP_004089734.
- hdeACP c Cis-hexadec-9-enoyl-[acyl-carrier protein] (n-C16:1) + h c H+ + malACP c Malonyl-[acyl-carrier protein] => co2 c CO2 CO2 + ACP c Acyl carrier protein + 3ocvac11eACP c 3-oxo-cis-vacc-11-enoyl-[acyl-carrier protein] in the cytosol. h c+hdeACP c+malACP c→3ocvac11eACP c+ACP c+co2 c (EC 2.3.1.179), encoded by WP_011098136.
- h c H+ + nadph c Nicotinamide adenine dinucleotide phosphate - reduced + 3ocvac11eACP c 3-oxo-cis-vacc-11-enoyl-[acyl-carrier protein] => 3hcvac11eACP c (R)-3-hydroxy-cis-vacc-11-enoyl-[acyl-carrier protein] + nadp c Nicotinamide adenine dinucleotide phosphate in the cytosol. 3ocvac11eACP c+h c+nadph c→3hcvac11eACP c+nadp c (EC 1.1.1.100), encoded by WP_004087583 or WP_012382419 or WP_004083473 or WP_004089628 or WP_004089106 or WP_004085289.
- 3hcvac11eACP c (R)-3-hydroxy-cis-vacc-11-enoyl-[acyl-carrier protein] => t3c11vaceACP c Trans-3-cis-11-vacceoyl-[acyl-carrier protein] + h2o c H2O H2O in the cytosol. 3hcvac11eACP c→h2o c+t3c11vaceACP c (EC 4.2.1.61), encoded by WP_004088753 or WP_004089335.
- h c H+ + nadh c Nicotinamide adenine dinucleotide - reduced + t3c11vaceACP c Trans-3-cis-11-vacceoyl-[acyl-carrier protein] => octeACP c Cis-octadec-11-enoyl-[acyl-carrier protein] (n-C18:1) + nad c Nicotinamide adenine dinucleotide in the cytosol. h c+nadh c+t3c11vaceACP c→nad c+octeACP c (EC 1.3.1.9), encoded by WP_004089628.
- nadph c Nicotinamide adenine dinucleotide phosphate - reduced + nad c Nicotinamide adenine dinucleotide => nadh c Nicotinamide adenine dinucleotide - reduced + nadp c Nicotinamide adenine dinucleotide phosphate in the cytosol. nad c+nadph c→nadh c+nadp c (EC 1.6.1.1, 1.6.1.2, 1.6.1.3), encoded by WP_004087874.
- nad c Nicotinamide adenine dinucleotide + tartr L c L-tartrate <=> h c H+ + nadh c Nicotinamide adenine dinucleotide - reduced + oxglyc_c_Oxaloglycolate C4H2O6 in the cytosol. nad c+tartr L c⇌h c+nadh c+oxglyc c (EC 1.1.1.93), encoded by WP_004087529 or WP_011098088.
- h c H+ + 2 atp c ATP C10H12N5O13P3 => ppi c Diphosphate + ap4a c P1,P4-Bis(5'-adenosyl) tetraphosphate in the cytosol. 2.0atp c+h c→ap4a c+ppi c, encoded by WP_004090013.
- h2o c H2O H2O + ap4a c P1,P4-Bis(5'-adenosyl) tetraphosphate => 2 adp c ADP C10H12N5O10P2 + 2 h c H+ in the cytosol. ap4a c+h2o c→2.0adp c+2.0h c (EC 3.6.1.41), encoded by WP_011098001.
- h c H+ + nadph c Nicotinamide adenine dinucleotide phosphate - reduced + egmeACP c Enoylglutaryl-[acyl-carrier protein] methyl ester => nadp c Nicotinamide adenine dinucleotide phosphate + gmeACP c Glutaryl-[acyl-carrier protein] methyl ester in the cytosol. egmeACP c+h c+nadph c→gmeACP c+nadp c (EC 1.3.1.10), encoded by WP_004089628.
- h c H+ + malACP c Malonyl-[acyl-carrier protein] + gmeACP c Glutaryl-[acyl-carrier protein] methyl ester => co2 c CO2 CO2 + ACP c Acyl carrier protein + opmeACP c 3-Oxo-pimeloyl-[acyl-carrier protein] methyl ester in the cytosol. gmeACP c+h c+malACP c→ACP c+co2 c+opmeACP c, encoded by WP_011098136.
- nadp c Nicotinamide adenine dinucleotide phosphate + mal L c L-Malate => nadph c Nicotinamide adenine dinucleotide phosphate - reduced + co2 c CO2 CO2 + pyr c Pyruvate in the cytosol. mal L c+nadp c→co2 c+nadph c+pyr c (EC 1.1.1.40), encoded by WP_004087913.
- h c H+ + nadph c Nicotinamide adenine dinucleotide phosphate - reduced + fmn c FMN C17H19N4O9P => nadp c Nicotinamide adenine dinucleotide phosphate + fmnh2 c Reduced FMN in the cytosol. fmn c+h c+nadph c→fmnh2 c+nadp c (EC 1.5.1.38, 1.5.1.39), no gene assigned.
- fmnh2 c Reduced FMN + 2 fe3hox c Fe(III)hydroxamate => 2 h c H+ + fmn c FMN C17H19N4O9P + 2 fe2 c Fe2+ mitochondria + 2 fe3hox un c Fe(III)hydoxamate, unloaded in the cytosol. 2.0fe3hox c+fmnh2 c→2.0fe2 c+2.0fe3hox un c+fmn c+2.0h c, no gene assigned.
- scl c Sirohydrochlorin + fe2 c Fe2+ mitochondria => sheme c Siroheme C42H36FeN4O16 + 3 h c H+ in the cytosol. fe2 c+scl c→3.0h c+sheme c (EC 4.99.1.4), encoded by WP_004088148.
- sufbcd 2fe2s2 c SufBCD with two bound [2Fe-2S] clusters + 2 h c H+ + fadh2 c Flavin adenine dinucleotide reduced => fad c Flavin adenine dinucleotide oxidized + sufbcd 4fe4s c SufBCD with bound [4Fe-4S] cluster in the cytosol. fadh2 c+2.0h c+sufbcd 2fe2s2 c→fad c+sufbcd 4fe4s c, no gene assigned.
- h c H+ + 2obut c 2-Oxobutanoate + pyr c Pyruvate => co2 c CO2 CO2 + 2ahbut c (S)-2-Aceto-2-hydroxybutanoate in the cytosol. 2obut c+h c+pyr c→2ahbut c+co2 c (EC 2.2.1.6), encoded by WP_004572809.
- h c H+ + nadph c Nicotinamide adenine dinucleotide phosphate - reduced + 2ahbut c (S)-2-Aceto-2-hydroxybutanoate <=> 23dhmp c (R)-2,3-Dihydroxy-3-methylpentanoate + nadp c Nicotinamide adenine dinucleotide phosphate in the cytosol. 2ahbut c+h c+nadph c⇌23dhmp c+nadp c (EC 1.1.1.86), encoded by WP_004572810.
- 23dhmp c (R)-2,3-Dihydroxy-3-methylpentanoate => 3mop c (S)-3-Methyl-2-oxopentanoate + h2o c H2O H2O in the cytosol. 23dhmp c→3mop c+h2o c (EC 4.2.1.9), encoded by WP_004087662 or WP_004089304.
- 23dhmp c (R)-2,3-Dihydroxy-3-methylpentanoate => h2o c H2O H2O + 2o3mpt c R 2 Oxo 3 methylpentanoate C6H9O3 in the cytosol. 23dhmp c→h2o c+2o3mpt c, encoded by WP_004087662 or WP_004089304.
- hom L c L-Homoserine + nadp c Nicotinamide adenine dinucleotide phosphate <=> h c H+ + nadph c Nicotinamide adenine dinucleotide phosphate - reduced + aspsa c L-Aspartate 4-semialdehyde in the cytosol. hom L c+nadp c⇌aspsa c+h c+nadph c (EC 1.1.1.3), encoded by WP_012382659.
- aspsa c L-Aspartate 4-semialdehyde + pyr c Pyruvate => 23dhdp c 2,3-Dihydrodipicolinate + h c H+ + 2 h2o c H2O H2O in the cytosol. aspsa c+pyr c→23dhdp c+h c+2.0h2o c, encoded by WP_004089694.
- 23dhdp c 2,3-Dihydrodipicolinate + h c H+ + nadph c Nicotinamide adenine dinucleotide phosphate - reduced => thdp c 2,3,4,5-Tetrahydrodipicolinate + nadp c Nicotinamide adenine dinucleotide phosphate in the cytosol. 23dhdp c+h c+nadph c→nadp c+thdp c (EC 1.3.1.26), encoded by WP_011097632.
- nadp c Nicotinamide adenine dinucleotide phosphate + glyc3p c Glycerol 3-phosphate <=> h c H+ + nadph c Nicotinamide adenine dinucleotide phosphate - reduced + dhap c Dihydroxyacetone phosphate in the cytosol. glyc3p c+nadp c⇌dhap c+h c+nadph c (EC 1.1.1.94), encoded by WP_004572788.
- rml1p c L-Rhamnulose 1-phosphate <=> lald L c L-Lactaldehyde + dhap c Dihydroxyacetone phosphate in the cytosol. rml1p c⇌dhap c+lald L c (EC 4.1.2.19), no gene assigned.
- iasp c Iminoaspartate + dhap c Dihydroxyacetone phosphate => pi c Phosphate + 2 h2o c H2O H2O + quln c Quinolinate in the cytosol. dhap c+iasp c→2.0h2o c+pi c+quln c (EC 2.5.1.72), encoded by WP_011097823.
- dhap c Dihydroxyacetone phosphate <=> g3p c Glyceraldehyde 3-phosphate in the cytosol. dhap c⇌g3p c (EC 5.3.1.1), encoded by WP_004087940.
- xu5p D c D-Xylulose 5-phosphate + e4p c D-Erythrose 4-phosphate <=> g3p c Glyceraldehyde 3-phosphate + f6p c D-Fructose 6-phosphate in the cytosol. e4p c+xu5p D c⇌f6p c+g3p c (EC 2.2.1.1), encoded by WP_004572864.
- f6p c D-Fructose 6-phosphate + gln L c L-Glutamine => gam6p c D-Glucosamine 6-phosphate + glu L c L-Glutamate in the cytosol. f6p c+gln L c→gam6p c+glu L c (EC 2.6.1.16), encoded by WP_004087594.
- gam1p c D-Glucosamine 1-phosphate <=> gam6p c D-Glucosamine 6-phosphate in the cytosol. gam1p c⇌gam6p c (EC 5.4.2.10), encoded by WP_004089079 or WP_004572931 or WP_011097510.
- dhpt c Dihydropteroate + glu L c L-Glutamate + atp c ATP C10H12N5O13P3 => pi c Phosphate + adp c ADP C10H12N5O10P2 + h c H+ + dhf c 7,8-Dihydrofolate in the cytosol. atp c+dhpt c+glu L c→adp c+dhf c+h c+pi c (EC 6.3.2.17, 6.3.2.12), encoded by WP_004572854.
- h c H+ + nadph c Nicotinamide adenine dinucleotide phosphate - reduced + dhf c 7,8-Dihydrofolate <=> nadp c Nicotinamide adenine dinucleotide phosphate + thf c 5,6,7,8-Tetrahydrofolate in the cytosol. dhf c+h c+nadph c⇌nadp c+thf c (EC 1.5.1.3), encoded by WP_004091064 or WP_004089106.
- h c H+ + nadph c Nicotinamide adenine dinucleotide phosphate - reduced + 3opalmACP c 3-Oxohexadecanoyl-[acyl-carrier protein] <=> 3hpalmACP c R-3-hydroxypalmitoyl-[acyl-carrier protein] + nadp c Nicotinamide adenine dinucleotide phosphate in the cytosol. 3opalmACP c+h c+nadph c⇌3hpalmACP c+nadp c (EC 1.1.1.100, 2.3.1.86, 2.3.1.85), encoded by WP_004087583 or WP_012382419 or WP_004083473 or WP_004089628 or WP_004089106 or WP_004085289.
- 3hpalmACP c R-3-hydroxypalmitoyl-[acyl-carrier protein] => h2o c H2O H2O + tpalm2eACP c Trans-Hexadec-2-enoyl-[acyl-carrier protein] in the cytosol. 3hpalmACP c→h2o c+tpalm2eACP c (EC 2.3.1.86, 2.3.1.85, 4.2.1.59, 4.2.1.61), encoded by WP_004088753 or WP_004089335.
- h c H+ + nadph c Nicotinamide adenine dinucleotide phosphate - reduced + tpalm2eACP c Trans-Hexadec-2-enoyl-[acyl-carrier protein] => nadp c Nicotinamide adenine dinucleotide phosphate + palmACP c Palmitoyl-ACP (n-C16:0ACP) in the cytosol. h c+nadph c+tpalm2eACP c→nadp c+palmACP c (EC 1.3.1.10), encoded by WP_004089628.
- 3 nadp c Nicotinamide adenine dinucleotide phosphate + h2s c Hydrogen sulfide + 3 h2o c H2O H2O <=> 4 h c H+ + 3 nadph c Nicotinamide adenine dinucleotide phosphate - reduced + so3 c Sulfite in the cytosol. 3.0h2o c+h2s c+3.0nadp c⇌4.0h c+3.0nadph c+so3 c (EC 1.8.1.2), encoded by WP_004089012 or WP_004089014.
- accoa c Acetyl-CoA + 19 h c H+ + 13 nadph c Nicotinamide adenine dinucleotide phosphate - reduced + 7 malcoa c Malonyl CoA C24H33N7O19P3S => 7 co2 c CO2 CO2 + 13 nadp c Nicotinamide adenine dinucleotide phosphate + hdcea c Hexadecenoate (n-C16:1) + 6 h2o c H2O H2O + 8 coa c Coenzyme A in the cytosol. accoa c+19.0h c+7.0malcoa c+13.0nadph c→7.0co2 c+8.0coa c+6.0h2o c+hdcea c+13.0nadp c, no gene assigned.
- nadp c Nicotinamide adenine dinucleotide phosphate + h2o c H2O H2O => pi c Phosphate + nad c Nicotinamide adenine dinucleotide in the cytosol. h2o c+nadp c→nad c+pi c (EC 3.1.3.2, 3.1.3.1), no gene assigned.
- nad c Nicotinamide adenine dinucleotide + 3pg c 3-Phospho-D-glycerate => h c H+ + nadh c Nicotinamide adenine dinucleotide - reduced + 3php c 3-Phosphohydroxypyruvate in the cytosol. 3pg c+nad c→3php c+h c+nadh c (EC 1.1.1.95), encoded by WP_004088326.
- h c H+ + ps141 c Phosphatidylserine (ditetradec-7-enoyl, n-C14:1) => co2 c CO2 CO2 + pe141 c Phosphatidylethanolamine (ditetradec-7-enoyl, n-C14:1) in the cytosol. h c+ps141 c→co2 c+pe141 c, encoded by WP_011097716.
- h c H+ + malACP c Malonyl-[acyl-carrier protein] + malcoame c Malonyl-CoA methyl ester => co2 c CO2 CO2 + ogmeACP c 3-Oxo-glutaryl-[acyl-carrier protein] methyl ester + coa c Coenzyme A in the cytosol. h c+malACP c+malcoame c→co2 c+coa c+ogmeACP c, encoded by WP_004572837 or WP_011097914.
- h c H+ + nadph c Nicotinamide adenine dinucleotide phosphate - reduced + ogmeACP c 3-Oxo-glutaryl-[acyl-carrier protein] methyl ester => nadp c Nicotinamide adenine dinucleotide phosphate + hgmeACP c 3-Hydroxyglutaryl-[acyl-carrier protein] methyl ester in the cytosol. h c+nadph c+ogmeACP c→hgmeACP c+nadp c, encoded by WP_004087583 or WP_012382419 or WP_004083473 or WP_004089628 or WP_004089106 or WP_004085289.
- hgmeACP c 3-Hydroxyglutaryl-[acyl-carrier protein] methyl ester => egmeACP c Enoylglutaryl-[acyl-carrier protein] methyl ester + h2o c H2O H2O in the cytosol. hgmeACP c→egmeACP c+h2o c (EC 4.2.1.59), encoded by WP_004089335.
- 3dhsk c 3-Dehydroshikimate + h c H+ + nadph c Nicotinamide adenine dinucleotide phosphate - reduced <=> nadp c Nicotinamide adenine dinucleotide phosphate + skm c Shikimate in the cytosol. 3dhsk c+h c+nadph c⇌nadp c+skm c (EC 1.1.1.282, 1.1.1.25), encoded by WP_004088679.
- skm c Shikimate + atp c ATP C10H12N5O13P3 => adp c ADP C10H12N5O10P2 + h c H+ + skm5p c Shikimate 5-phosphate in the cytosol. atp c+skm c→adp c+h c+skm5p c (EC 2.7.1.71), encoded by WP_004090625.
- 2 h c H+ + urdglyc c (-)-Ureidoglycolate + h2o c H2O H2O => co2 c CO2 CO2 + glx c Glyoxylate + 2 nh4 c Ammonium in the cytosol. 2.0h c+h2o c+urdglyc c→co2 c+glx c+2.0nh4 c (EC 3.5.3.19, 3.5.1.116), no gene assigned.
- h c H+ + 2 glx c Glyoxylate => co2 c CO2 CO2 + 2h3opp c 2 Hydroxy 3 oxopropanoate C3H3O4 in the cytosol. 2.0glx c+h c→co2 c+2h3opp c (EC 4.1.1.47), encoded by WP_004572809.
- utp c UTP C9H11N2O15P3 + atp c ATP C10H12N5O13P3 + nh4 c Ammonium => pi c Phosphate + adp c ADP C10H12N5O10P2 + 2 h c H+ + ctp c CTP C9H12N3O14P3 in the cytosol. atp c+nh4 c+utp c→adp c+ctp c+2.0h c+pi c (EC 6.3.4.2), encoded by WP_004090560.
- kdo c 3-Deoxy-D-manno-2-octulosonate + ctp c CTP C9H12N3O14P3 => ppi c Diphosphate + ckdo c CMP-3-deoxy-D-manno-octulosonate in the cytosol. ctp c+kdo c→ckdo c+ppi c (EC 2.7.7.38), encoded by WP_004089528.
- lipidA c 2,3,2'3'-Tetrakis(beta-hydroxymyristoyl)-D-glucosaminyl-1,6-beta-D-glucosamine 1,4'-bisphosphate + ckdo c CMP-3-deoxy-D-manno-octulosonate => h c H+ + cmp c CMP C9H12N3O8P + kdolipid4 c KDO-lipid IV(A) in the cytosol. ckdo c+lipidA c→cmp c+h c+kdolipid4 c (EC 2.4.99.12), encoded by WP_011097494.
- adp c ADP C10H12N5O10P2 + h c H+ + thmpp c Thiamine diphosphate => pi c Phosphate + athtp c Adenosine thiamine triphosphate in the cytosol. adp c+h c+thmpp c→athtp c+pi c, no gene assigned.
- h c H+ + iscssh c IscS with bound sulfur + nadph c Nicotinamide adenine dinucleotide phosphate - reduced + dhgly c Dehydroglycine + dxyl5p c 1-deoxy-D-xylulose 5-phosphate + atp c ATP C10H12N5O13P3 => amp c AMP C10H12N5O7P + iscs c IscS sulfur acceptor protein + co2 c CO2 CO2 + nadp c Nicotinamide adenine dinucleotide phosphate + ppi c Diphosphate + 4mpetz c 4-Methyl-5-(2-phosphoethyl)-thiazole + 2 h2o c H2O H2O in the cytosol. atp c+dhgly c+dxyl5p c+h c+iscssh c+nadph c→4mpetz c+amp c+co2 c+2.0h2o c+iscs c+nadp c+ppi c, no gene assigned.
- glu5p c L-Glutamate 5-phosphate + h c H+ + nadph c Nicotinamide adenine dinucleotide phosphate - reduced => pi c Phosphate + nadp c Nicotinamide adenine dinucleotide phosphate + glu5sa c L-Glutamate 5-semialdehyde in the cytosol. glu5p c+h c+nadph c→glu5sa c+nadp c+pi c (EC 1.2.1.41), encoded by WP_004087888.
- glu5sa c L-Glutamate 5-semialdehyde => h c H+ + 1pyr5c c 1-Pyrroline-5-carboxylate + h2o c H2O H2O in the cytosol. glu5sa c→1pyr5c c+h c+h2o c, no gene assigned.
- 2 h c H+ + nadph c Nicotinamide adenine dinucleotide phosphate - reduced + 1pyr5c c 1-Pyrroline-5-carboxylate => pro L c L-Proline + nadp c Nicotinamide adenine dinucleotide phosphate in the cytosol. 1pyr5c c+2.0h c+nadph c→nadp c+pro L c (EC 1.5.1.2), encoded by WP_004087478.
- trnapro c TRNA(Pro) + pro L c L-Proline + atp c ATP C10H12N5O13P3 => amp c AMP C10H12N5O7P + protrna c L-Prolyl-tRNA(Pro) + ppi c Diphosphate in the cytosol. atp c+pro L c+trnapro c→amp c+ppi c+protrna c (EC 6.1.1.15), encoded by WP_011098191.
- h c H+ + nadph c Nicotinamide adenine dinucleotide phosphate - reduced + t3c7mrseACP c Trans-3-cis-7-myristoleoyl-[acyl-carrier protein] => nadp c Nicotinamide adenine dinucleotide phosphate + tdeACP c Cis-tetradec-7-enoyl-[acyl-carrier protein] (n-C14:1) in the cytosol. h c+nadph c+t3c7mrseACP c→nadp c+tdeACP c (EC 1.3.1.10), encoded by WP_004089628.
- h c H+ + malACP c Malonyl-[acyl-carrier protein] + tdeACP c Cis-tetradec-7-enoyl-[acyl-carrier protein] (n-C14:1) => 3ocpalm9eACP c 3-oxo-cis-palm-9-eoyl-[acyl-carrier protein] + co2 c CO2 CO2 + ACP c Acyl carrier protein in the cytosol. h c+malACP c+tdeACP c→3ocpalm9eACP c+ACP c+co2 c (EC 2.3.1.41), encoded by WP_011098136.